Pathway: Arginine biosynthesis - Oceanimonas sp. AH20CE76
KEGG pathway ocj00220
Organism: Oceanimonas sp. AH20CE76 (Prokaryotes > Bacteria > other Gammaproteobacteria > Oceanimonas)
Genes are placed on KEGG's reference pathway by orthology. The organism may not use every step.
Only part of this genome's gene assignments is listed here.
Class: Metabolism > Amino acid metabolism

## Arginine biosynthesis, glutamate => acetylcitrulline => arginine (module M00845, partly present)
1) L-Glutamate => N-Acetyl-L-glutamate. Acetyl-CoA + L-Glutamate <=> CoA + N-Acetyl-L-glutamate (R00259, EC 2.3.1.1). Catalysed by amino-acid N-acetyltransferase: argA (N2M06_09545).
2) N-Acetyl-L-glutamate => N-Acetyl-L-glutamate 5-phosphate. ATP + N-Acetyl-L-glutamate <=> ADP + N-Acetyl-L-glutamate 5-phosphate (R02649, EC 2.7.2.8). Catalysed by acetylglutamate kinase: argB (N2M06_01525).
3) N-Acetyl-L-glutamate 5-phosphate => N-Acetyl-L-glutamate 5-semialdehyde. N-Acetyl-L-glutamate 5-semialdehyde + Orthophosphate + NADP+ <=> N-Acetyl-L-glutamate 5-phosphate + NADPH + H+ (R03443, EC 1.2.1.38). Catalysed by N-acetyl-gamma-glutamyl-phosphate reductase: argC (N2M06_01520).
4) N-Acetyl-L-glutamate 5-semialdehyde => N-Acetylornithine. N-Acetylornithine + 2-Oxoglutarate <=> N-Acetyl-L-glutamate 5-semialdehyde + L-Glutamate (R02283, EC 2.6.1.11). Catalysed by acetylornithine/N-succinyldiaminopimelate aminotransferase: N2M06_04115.
5) N-Acetylornithine + Carbamoyl phosphate => N-Acetyl-L-citrulline. Reaction R07245.
6) N-Acetyl-L-citrulline => L-Citrulline. Reaction R09107.
7) L-Citrulline + L-Aspartate => N-(L-Arginino)succinate. ATP + L-Citrulline + L-Aspartate <=> AMP + Diphosphate + N-(L-Arginino)succinate (R01954, EC 6.3.4.5). Catalysed by argininosuccinate synthase: N2M06_01535.
8) N-(L-Arginino)succinate => L-Arginine + Fumarate. N-(L-Arginino)succinate <=> Fumarate + L-Arginine (R01086, EC 4.3.2.1). Catalysed by argininosuccinate lyase: argH (N2M06_01540).

## Further reactions
  L-Glutamine => Carbamoyl phosphate. 2 ATP + L-Glutamine + HCO3- + H2O <=> 2 ADP + Orthophosphate + L-Glutamate + Carbamoyl phosphate (R00575, EC 6.3.5.5). Catalysed by carbamoyl-phosphate synthase large subunit: carB (N2M06_09835); carbamoyl-phosphate synthase small subunit: carA (N2M06_09840).
  L-Glutamate <=> Ammonia. L-Glutamate + NADP+ + H2O <=> 2-Oxoglutarate + Ammonia + NADPH + H+ (R00248, EC 1.4.1.4). Catalysed by glutamate dehydrogenase (NADP+): gdhA (N2M06_00260).
  L-Glutamine => Ammonia. L-Glutamine + H2O <=> L-Glutamate + Ammonia (R00256, EC 6.3.5.5). Catalysed by carbamoyl-phosphate synthase large subunit: carB; carbamoyl-phosphate synthase small subunit: carA.
  2-Oxoglutarate => L-Glutamate. L-Alanine + 2-Oxoglutarate <=> Pyruvate + L-Glutamate (R00258, EC 2.6.1.2). Catalysed by alanine-synthesizing transaminase: N2M06_11160.
